Model Exported from COBRA Toolbox (emilpaulitz/PCM): 5'-Deoxyadenosine salvage
Organism: an organism or community that the file does not name
4 reactions and 1 gene.

1. 5-deoxy-D-ribulose 1-phosphate acetaldehyde-lyase (glycerone-phosphate-forming), EC 4.1.2.62
   5-Deoxy-D-ribulose 1-phosphate + 0.542616 prot_Q9FN41 -> 2 H+, proton + Acetaldehyde + glycerone phosphate  (chloroplast)
   Genes: At5g53850

2. 5-deoxy-D-ribulose 1-phosphate acetaldehyde-lyase (glycerone-phosphate-forming) (reversible), EC 4.1.2.62
   2 H+, proton + Acetaldehyde + glycerone phosphate + 0.527856 prot_Q9FN41 -> 5-Deoxy-D-ribulose 1-phosphate  (chloroplast)
   Genes: At5g53850

3. 5'-Deoxyadenosine phosphorylase
   Orthophosphate + 2 H+, proton + 5'-Deoxyadenosine + 0.951532 prot_Q9FN41 -> Adenine + 5-Deoxyribose-1-phosphate  (chloroplast)
   Genes: At5g53850

4. D-5-Deoxyribose 1-phosphate isomerase
   5-Deoxyribose-1-phosphate + 0.951532 prot_Q9FN41 -> 5-Deoxy-D-ribulose 1-phosphate  (chloroplast)
   Genes: At5g53850